Burkholderia_SEED_model (YongNie-PKU/GSMM-models): Fatty acid biosynthesis
Organism: an organism or community that the file does not name
29 reactions and 43 genes.
The model file names no subsystems; reactions are grouped by the subsystem or pathway that their identifiers have in BiGG, VMH, KEGG or MetaCyc, so a group may be only a fragment of its pathway.

1. Dodecanoyl acyl carrier protein malonyl CoA C acyltransferasedecarboxylating oxoacyl and enoyl reducing (rxn05324_c0), EC 1.3.1.9, 2.3.1.86
   NADH + 2 H+ + (2E)-Dodecenoyl-[acp] → NAD + Dodecanoyl-ACP  (cytosol_0)
   Genes: ABE35977.1 or ABE31320.1 or ABE35591.1

2. dodecanoyl acyl carrier protein malonyl acyl carrier protein C acyltransferase decarboxylating (rxn05345_c0), EC 2.3.1.179, 2.3.1.180, 2.3.1.41
   Dodecanoyl-ACP + Malonyl-acyl-carrierprotein- → CO2 + 3-oxotetradecanoyl-acp + ACP  (cytosol_0)
   Genes: ((ABE31874.1 or ABE36321.1) and ABE31870.1) or ABE32005.1

3. 3R 3 Hydroxytetradecanoyl acyl carrier protein NADP plus oxidoreductase (rxn05342_c0), EC 1.1.1.100, 2.3.1.85, 2.3.1.86
   NADP + HMA ⇌ NADPH + 3-oxotetradecanoyl-acp  (cytosol_0)
   Genes: ABE33256.1 or ABE36219.1 or ABE29400.1 or ABE30216.1 or ABE29619.1

4. Acyl carrier protein acetyltransferase (rxn05458_c0)
   CoA + H+ + hexadecanoyl-acp ⇌ Palmitoyl-CoA + ACP  (cytosol_0)
   Genes: ABE34118.1 or ABE31873.1

5. Malonyl CoA acyl carrier protein S malonyltransferase (rxn05465_c0), EC 2.3.1.39, 2.3.1.85, 2.3.1.86
   H+ + Malonyl-CoA + ACP ⇌ CoA + Malonyl-acyl-carrierprotein-  (cytosol_0)
   Genes: ABE31873.1 or ABE34118.1

6. butyryl acyl carrier protein malonyl acyl carrier protein C acyltransferase decarboxylating (rxn05346_c0), EC 2.3.1.179, 2.3.1.180, 2.3.1.41
   Butyryl-ACP + Malonyl-acyl-carrierprotein- → CO2 + 3-Oxohexanoyl-[acp] + ACP  (cytosol_0)
   Genes: (ABE31870.1 and (ABE31874.1 or ABE36321.1)) or ABE32005.1

7. (3R)-3-Hydroxyhexanoyl-[acyl-carrier-protein]:NADP+ oxidoreductase (rxn05337_c0), EC 1.1.1.100, 2.3.1.85, 2.3.1.86
   NADP + D-3-Hydroxyhexanoyl-[acp] ⇌ NADPH + 3-Oxohexanoyl-[acp]  (cytosol_0)
   Genes: ABE30216.1 or ABE29619.1 or ABE29400.1 or ABE36219.1 or ABE33256.1

8. fatty-acyl-ACP hydrolase (rxn08438_c0), EC 3.1.2.-, 3.1.2.14
   H2O + Octanoyl-ACP ⇌ H+ + octanoate + ACP  (cytosol_0)
   Genes: ABE32220.1

9. acetyl-CoA:[acyl-carrier-protein] S-acetyltransferase (rxn05349_c0), EC 2.3.1.179, 2.3.1.180, 2.3.1.38
   Acetyl-CoA + ACP ⇌ CoA + Acetyl-ACP  (cytosol_0)
   Genes: (ABE36321.1 or ABE31874.1) and ABE31870.1

10. Acyl acyl carrier protein malonyl acyl carrier protein C acyltransferase decarboxylating (rxn05347_c0), EC 2.3.1.179, 2.3.1.180, 2.3.1.41
   Malonyl-acyl-carrierprotein- + Acetyl-ACP → CO2 + Acetoacetyl-ACP + ACP  (cytosol_0)
   Genes: ((ABE36321.1 or ABE31874.1) and ABE31870.1) or ABE32005.1

11. (3R)-3-Hydroxybutanoyl-[acyl-carrier protein]:NADP+ oxidoreductase (rxn05339_c0), EC 1.1.1.100, 2.3.1.85, 2.3.1.86
   NADP + (R)-3-Hydroxybutanoyl-[acyl-carrier protein] ⇌ NADPH + Acetoacetyl-ACP  (cytosol_0)
   Genes: ABE29619.1 or ABE30216.1 or ABE29400.1 or ABE33256.1 or ABE36219.1

12. fatty-acyl-ACP hydrolase (rxn08433_c0), EC 3.1.2.-, 3.1.2.14
   H2O + Decanoyl-ACP ⇌ H+ + Decanoate + ACP  (cytosol_0)
   Genes: ABE32220.1

13. hexanoyl acyl carrier protein malonyl acyl carrier protein C acyltransferase decarboxylating (rxn05350_c0), EC 2.3.1.179, 2.3.1.180, 2.3.1.41
   H+ + Hexanoyl-ACP + Malonyl-acyl-carrierprotein- → CO2 + 3-oxooctanoyl-acp + ACP  (cytosol_0)
   Genes: ((ABE36321.1 or ABE31874.1) and ABE31870.1) or ABE32005.1

14. (3R)-3-Hydroxyoctanoyl-[acyl-carrier-protein]:NADP+ oxidoreductase (rxn05341_c0), EC 1.1.1.100, 2.3.1.85, 2.3.1.86
   NADP + (R)-3-Hydroxyoctanoyl-[acyl-carrier protein] ⇌ NADPH + H+ + 3-oxooctanoyl-acp  (cytosol_0)
   Genes: ABE30216.1 or ABE29619.1 or ABE29400.1 or ABE33256.1 or ABE36219.1

15. Decanoyl acyl carrier protein malonyl acyl carrier protein C acyltransferase decarboxylating (rxn05348_c0), EC 2.3.1.179, 2.3.1.180, 2.3.1.41
   Decanoyl-ACP + Malonyl-acyl-carrierprotein- → CO2 + 3-oxododecanoyl-acp + ACP  (cytosol_0)
   Genes: ((ABE36321.1 or ABE31874.1) and ABE31870.1) or ABE32005.1

16. (3R)-3-Hydroxydodecanoyl-[acyl-carrier-protein]:NADP+ oxidoreductase (rxn05340_c0), EC 1.1.1.100, 2.3.1.85, 2.3.1.86
   NADP + D-3-Hydroxydodecanoyl-[acp] ⇌ NADPH + 3-oxododecanoyl-acp  (cytosol_0)
   Genes: ABE29400.1 or ABE29619.1 or ABE30216.1 or ABE36219.1 or ABE33256.1

17. Tetradecanoyl acyl carrier protein malonyl acyl carrier protein C acyltransferase decarboxylating (rxn05344_c0), EC 2.3.1.179, 2.3.1.180, 2.3.1.41
   Myristoyl-ACP + Malonyl-acyl-carrierprotein- → CO2 + 3-oxohexadecanoyl-acp + ACP  (cytosol_0)
   Genes: (ABE31870.1 and (ABE31874.1 or ABE36321.1)) or ABE32005.1

18. (3R)-3-Hydroxypalmitoyl-[acyl-carrier-protein]:NADP+ oxidoreductase (rxn05336_c0), EC 1.1.1.100, 2.3.1.85, 2.3.1.86
   NADP + R-3-hydroxypalmitoyl-acyl-carrierprotein- ⇌ NADPH + 3-oxohexadecanoyl-acp  (cytosol_0)
   Genes: ABE33256.1 or ABE36219.1 or ABE30216.1 or ABE29619.1 or ABE29400.1

19. Octanoyl acyl carrier protein malonyl acyl carrier protein C acyltransferase decarboxylating (rxn05343_c0), EC 2.3.1.179, 2.3.1.180, 2.3.1.41
   Octanoyl-ACP + Malonyl-acyl-carrierprotein- → CO2 + 3-oxodecanoyl-acp + ACP  (cytosol_0)
   Genes: ((ABE36321.1 or ABE31874.1) and ABE31870.1) or ABE32005.1

20. (3R)-3-Hydroxydecanoyl-[acyl-carrier-protein]:NADP+ oxidoreductase (rxn05338_c0), EC 1.1.1.100, 2.3.1.85, 2.3.1.86
   NADP + (R)-3-Hydroxydecanoyl-[acyl-carrier protein] ⇌ NADPH + H+ + 3-oxodecanoyl-acp  (cytosol_0)
   Genes: ABE29400.1 or ABE30216.1 or ABE29619.1 or ABE36219.1 or ABE33256.1

21. Decanoyl acyl carrier protein malonyl CoA C acyltransferasedecarboxylating oxoacyl and enoyl reducing (rxn05327_c0), EC 1.3.1.9, 2.3.1.86
   NADH + 2 H+ + (2E)-Decenoyl-[acp] → NAD + Decanoyl-ACP  (cytosol_0)
   Genes: ABE35591.1 or ABE35977.1 or ABE31320.1

22. Butyryl acyl carrier protein malonyl CoA C acyltransferasedecarboxylating oxoacyl and enoyl reducing (rxn05322_c0), EC 1.3.1.9, 2.3.1.86
   NADH + 2 H+ + But-2-enoyl-[acyl-carrier protein] → NAD + Butyryl-ACP  (cytosol_0)
   Genes: ABE35591.1 or ABE35977.1 or ABE31320.1

23. rxn07579 (rxn07579_c0), EC 1.3.1.-, 1.3.1.9
   NADH + H+ + (2E)-Octadecenoyl-[acp] ⇌ NAD + Stearoyl-[acyl-carrier protein]  (cytosol_0)
   Genes: ABE31320.1 or ABE35977.1 or ABE35591.1

24. Octanoyl acyl carrier protein malonyl CoA C acyltransferasedecarboxylating oxoacyl and enoyl reducing (rxn05325_c0), EC 1.3.1.9, 2.3.1.86
   NADH + H+ + (2E)-Octenoyl-[acp] → NAD + Octanoyl-ACP  (cytosol_0)
   Genes: ABE35977.1 or ABE31320.1 or ABE35591.1

25. Palmitate:CoA ligase (AMP-forming) (rxn00947_c0), EC 6.2.1.3
   ATP + CoA + Palmitate → PPi + AMP + H+ + Palmitoyl-CoA  (cytosol_0)
   Genes: ABE30892.1 or ABE36417.1 or ABE36326.1 or ABE33257.1 or ABE35251.1 or ABE36267.1 or ABE36898.1 or ABE36234.1 or ABE32459.1 or ABE34075.1 or ABE32885.1 or ABE31785.1 or ABE36490.1 or ABE36860.1 or ABE33270.1 or ABE36664.1 or ABE30185.1 or ABE32183.1 or ABE33635.1 or ABE30218.1 or ABE36209.1 or ABE36730.1 or ABE36239.1 or ABE30207.1 or ABE34079.1 or ABE33474.1 or ABE36746.1

26. Acetyl-CoA:carbon-dioxide ligase (ADP-forming) (rxn00533_c0), EC 6.4.1.2
   ATP + Acetyl-CoA + H2CO3 ⇌ ADP + Phosphate + H+ + Malonyl-CoA  (cytosol_0)
   Genes: ABE36241.1

27. Hexadecanoyl acyl carrier protein malonyl CoA C acyltransferasedecarboxylating oxoacyl and enoyl reducing (rxn05328_c0), EC 1.3.1.9, 2.3.1.86
   NADH + H+ + (2E)-Hexadecenoyl-[acp] → NAD + hexadecanoyl-acp  (cytosol_0)
   Genes: ABE35591.1 or ABE31320.1 or ABE35977.1

28. Tetradecanoyl acyl carrier protein malonyl CoA C acyltransferasedecarboxylating oxoacyl and enoyl reducing (rxn05323_c0), EC 1.3.1.9, 2.3.1.86
   NADH + 2 H+ + (2E)-Tetradecenoyl-[acp] → NAD + Myristoyl-ACP  (cytosol_0)
   Genes: ABE35591.1 or ABE31320.1 or ABE35977.1

29. Hexanoyl acyl carrier protein malonyl CoA C acyltransferasedecarboxylating oxoacyl and enoyl reducing (rxn05326_c0), EC 1.3.1.9, 2.3.1.86
   NADH + H+ + (2E)-Hexenoyl-[acp] → NAD + Hexanoyl-ACP  (cytosol_0)
   Genes: ABE31320.1 or ABE35977.1 or ABE35591.1